EMBL GEMs Porphyromonas somerae DSM 23386: Methylglyoxal Metabolism
Organism: Porphyromonas somerae DSM 23386
4 reactions and 3 genes.
The model file names no subsystems; reactions are grouped by the subsystem or pathway that their identifiers have in BiGG, VMH, KEGG or MetaCyc, so a group may be only a fragment of its pathway.

- Dihydroxyacetone phosphate => Methylglyoxal + Phosphate in the cytosol. Methylglyoxal synthase (EC 4.2.3.3), encoded by WP_018029110.1 (can also be spontaneous).
- H+ + Methylglyoxal + NADPH => Acetol + NADP+ in the cytosol. Aldose reductase (methylglyoxal) (EC 1.1.1.-), no gene assigned.
- Reduced glutathione + Methylglyoxal => (R)-S-Lactoylglutathione in the cytosol. Lactoylglutathione lyase (EC 4.4.1.5), encoded by MWL85_RS09925.
- H2O + (R)-S-Lactoylglutathione => Reduced glutathione + H+ + D-Lactate in the cytosol. Hydroxyacylglutathione hydrolase (EC 3.1.2.6), encoded by WP_018028214.1.